4 hydroxyphenylacetate catabolism in Terrisporobacter glycolicus ATCC 14880 DSM 1288
Subsystem of EMBL GEMs Terrisporobacter glycolicus ATCC 14880 DSM 1288, a genome-scale metabolic model of Terrisporobacter glycolicus ATCC 14880 DSM 1288. It holds 5 reactions and 2 genes.
The model file names no subsystems; reactions are grouped by the subsystem or pathway that their identifiers have in BiGG, VMH, KEGG or MetaCyc, so a group may be only a fragment of its pathway.

reaction | equation | compartment | EC | gene rule | PMID
DHPDO: 3 4 dihydroxyphenylacetate 2 3 dioxygenase | O2 + 3-4-Dihydroxyphenylacetate → H+ + 2-Hydroxy-5-carboxymethylmuconate-Semialdehyde | cytosol | 1.13.11.15 | WP_018592746.1 | -
CMCMSAD: 4 carboxy 2 hydroxymuconate 6 semialdehyde dehydrogenase | H2O + NAD+ + 2-Hydroxy-5-carboxymethylmuconate-Semialdehyde → 2 H+ + NADH + 5-Carboxymethyl-2-hydroxymuconate | cytosol | 1.2.1.60 | WP_018591415.1 | -
OPTCCL: 5 carboxy 2 oxohept 3 enedioate decarboxylation | H+ + 5-Carboxy-2-oxohept-3-enedioate → CO2 + 2-Hydroxyhepta-2-4-dienedioate | cytosol | - | - | -
2HH24DDH: 2hh24dd hydratase | H2O + 2-Hydroxyhepta-2-4-dienedioate → 4-Hydroxy-2-ketopimelate | cytosol | - | - | -
4H2KPILY: 4h2kpi Lyase | 4-Hydroxy-2-ketopimelate → Pyruvate + Succinic semialdehyde | cytosol | 4.1.2.52 | - | -

Genes: WP_018591415.1, WP_018592746.1